One subsystem of AGORA 1.03 Lactobacillus brevis subsp. gravesensis ATCC 27305, a genome-scale metabolic model of Lactobacillus brevis subsp. gravesensis ATCC 27305: 8 reactions and 8 genes.

1. 4-hydroxythreonine-4-phosphate dehydrogenase
   2-Amino-3-oxo-4-phosphonooxybutyrate + proton => 3-Amino-2-oxopropyl phosphate + carbon dioxide  (cytosol)

2. Erythrose 4-phosphate dehydrogenase, EC 1.2.1.72
   D-Erythrose 4-phosphate + Water + Nicotinamide adenine dinucleotide <=> 4-Phospho-D-erythronate + 2 proton + Nicotinamide adenine dinucleotide - reduced  (cytosol)
   Genes: 525310.3.peg.1065 or 525310.3.peg.1099 or 525310.3.peg.2513

3. Pyridoxine biosynthesis glutamine amidotransferase
   Glyceraldehyde 3-phosphate + L-glutamine + D-ribulose 5-phosphate(2-) => L-glutamate(1-) + 3 Water + proton + hydrogenphosphate + Pyridoxal 5-phosphate  (cytosol)
   Genes: 525310.3.peg.769 and 525310.3.peg.770

4. O-Phospho-4-hydroxy-L-threonine:2-oxoglutarate aminotransferase, EC 2.6.1.52
   L-glutamate(1-) + 2-Oxo-3-hydroxy-4-phosphobutanoate <=> 2-Oxoglutarate + O-Phospho-4-hydroxy-L-threonine  (cytosol)
   Genes: 525310.3.peg.98

5. 4-Hydroxy-L-threonine synthase, EC 4.2.3, 4.2.3.1
   Water + O-Phospho-4-hydroxy-L-threonine => 4-Hydroxy-L-threonine + hydrogenphosphate  (cytosol)
   Genes: 525310.3.peg.1127

6. Pyridoxamine Kinase, EC 2.7.1.35
   ATP + Pyridoxamine => ADP + proton + Pyridoxamine 5-phosphate  (cytosol)
   Genes: 525310.3.peg.1000

7. Pyridoxal Kinase, EC 2.7.1.35
   ATP + Pyridoxal => ADP + proton + Pyridoxal 5-phosphate  (cytosol)
   Genes: 525310.3.peg.1000

8. Pyridoxine Kinase, EC 2.7.1.35
   ATP + Pyridoxine => ADP + proton + Pyridoxine 5-phosphate  (cytosol)
   Genes: 525310.3.peg.1000

Genes: 525310.3.peg.1127, 525310.3.peg.1065, 525310.3.peg.1099, 525310.3.peg.2513, 525310.3.peg.98, 525310.3.peg.769, 525310.3.peg.770, 525310.3.peg.1000

Subsystem: Vitamin B6 metabolism